One subsystem of P. dorei H1 (complicatedZ/CGP), a genome-scale metabolic model of an organism or community that the file does not name: 11 reactions and 8 genes.
The model file names no subsystems; reactions are grouped by the subsystem or pathway that their identifiers have in BiGG, VMH, KEGG or MetaCyc, so a group may be only a fragment of its pathway.

1. 2,3-Dihydroxy-3-methylbutanoate hydro-lyase, EC 4.2.1.9
   2,3-Dihydroxy-isovalerate => H2O + 3-Methyl-2-oxobutanoate  (cytosol)
   Genes: DHBNJBAL_01033

2. 5,10-Methylenetetrahydrofolate:3-methyl-2-oxobutanoate hydroxymethyltransferase, EC 2.1.2.11
   H2O + 3-Methyl-2-oxobutanoate + 5-10-Methylenetetrahydrofolate <=> Tetrahydrofolate + 2-Dehydropantoate  (cytosol)
   Genes: DHBNJBAL_01254

3. (R)-Pantoate:NADP+ 2-oxidoreductase, EC 1.1.1.169
   NADP + Pantoate <=> NADPH + H+ + 2-Dehydropantoate  (cytosol)
   Genes: DHBNJBAL_04204

4. ATP:pantothenate 4'-phosphotransferase, EC 2.7.1.33
   ATP + PAN => ADP + H+ + 4-phosphopantothenate  (cytosol)
   Genes: DHBNJBAL_01047 or DHBNJBAL_02374

5. (R)-4'-Phosphopantothenate:L-cysteine ligase, EC 6.3.2.5
   CTP + L-Cysteine + 4-phosphopantothenate => PPi + CMP + 2 H+ + (R)-4'-Phosphopantothenoyl-L-cysteine  (cytosol)
   Genes: DHBNJBAL_01363

6. N-[(R)-4'-Phosphopantothenoyl]-L-cysteine carboxy-lyase, EC 4.1.1.36
   H+ + (R)-4'-Phosphopantothenoyl-L-cysteine => CO2 + Phosphopantetheine  (cytosol)
   Genes: DHBNJBAL_01363

7. ATP:pantetheine-4'-phosphate adenylyltransferase, EC 2.7.7.3
   ATP + Phosphopantetheine => PPi + Dephospho-CoA  (cytosol)
   Genes: DHBNJBAL_04239

8. ATP:dephospho-CoA 3'-phosphotransferase, EC 2.7.1.24
   ATP + Dephospho-CoA => ADP + CoA + H+  (cytosol)
   Genes: DHBNJBAL_02356

9. (R)-4'-Phosphopantothenate:L-cysteine ligase, EC 6.3.2.5, 6.3.2.51
   ATP + L-Cysteine + 4-phosphopantothenate => PPi + AMP + 2 H+ + (R)-4'-Phosphopantothenoyl-L-cysteine  (cytosol)
   Genes: DHBNJBAL_01363

10. ATP:pantothenate 4'-phosphotransferase, EC 2.7.1.33
   ATP + N-Pantothenoylcysteine => ADP + H+ + (R)-4'-Phosphopantothenoyl-L-cysteine  (cytosol)
   Genes: DHBNJBAL_01047

11. ATP:pantothenate 4'-phosphotransferase, EC 2.7.1.33, 2.7.1.34
   ATP + Pantetheine => ADP + H+ + Phosphopantetheine  (cytosol)
   Genes: DHBNJBAL_01047 or DHBNJBAL_02374

Subsystem: Pantothenate and CoA biosynthesis